SRR9220087.asm1 (Gibbons-Lab/2021_microbiome_course_data): Sulfur metabolism
Organism: an organism or community that the file does not name
3 reactions and 1 gene.
The model file names no subsystems; reactions are grouped by the subsystem or pathway that their identifiers have in BiGG, VMH, KEGG or MetaCyc, so a group may be only a fragment of its pathway.

- Adenosine 5'-phosphosulfate + Reduced thioredoxin => AMP + 2 H+ + Sulfite + Oxidized thioredoxin in the cytosol. Adenosine 5'-phosphosulfate reductase; (EC 1.8.4.10), encoded by k141_61_50. KEGG R07176; MetaNetX MNXR95901.
- Methanethiol + 3 H2O + 3 NADP+ <=> 4 H+ + Methanesulfonate + 3 NADPH in the cytosol. Metanesulfonate reductase  NADPH2 (EC 1.8.2.2), no gene assigned. MetaNetX MNXR101743.
- 2 H+ + Adenosine 3',5'-bisphosphate + Sulfate <=> H2O + 3'-Phosphoadenylyl sulfate in the cytosol. PAPSSH (EC 3.6.2.2), no gene assigned. Rhea 11232, 11233; KEGG R00507; MetaNetX MNXR102378.